One subsystem of Leptolyngbya_sp.O-77 (paromita98/RECONSTRUCTION-OF-GENOME-SCALE-METABOLIC-MODEL), a genome-scale metabolic model of an organism or community that the file does not name: 13 reactions and 3 genes.

1. sucrose glucohydrolase, EC 3.2.1.26, 3.2.1.48
   H2O + Sucrose -> D-Glucose + D-Fructose  (cytosol)
   Genes: NZ_AP017367_1_4075542_4076963 or NZ_AP017367_1_869567_870886

2. Maltodextrin glucosidase (maltotriose), EC 3.2.1.20
   H2O + Amylotriose -> D-Glucose + Maltose  (cytosol)
   Genes: NZ_AP017367_1_4075542_4076963

3. maltose glucohydrolase, EC 3.2.1.20
   H2O + Maltose -> 2 D-Glucose  (cytosol)
   Genes: NZ_AP017367_1_4075542_4076963

4. Maltodextrin glucosidase (dextrin), EC 3.2.1.20
   5 H2O + Dextrin -> 6 D-Glucose  (cytosol)
   Genes: NZ_AP017367_1_4075542_4076963

5. maltose glucohydrolase, EC 3.2.1.20
   H2O + alpha-Maltose -> 2 ALPHA-D-GLUCOSE  (cytosol)
   Genes: NZ_AP017367_1_4075542_4076963

6. maltose glucohydrolase, EC 3.2.1.20
   H2O + beta-Maltose -> 2 ALPHA-D-GLUCOSE  (cytosol)
   Genes: NZ_AP017367_1_4075542_4076963

7. sucrose glucohydrolase, EC 3.2.1.20
   H2O + Sucrose -> beta-D-Glucose + D-Fructose  (cytosol)
   Genes: NZ_AP017367_1_4075542_4076963

8. sucrose glucohydrolase, EC 3.2.1.20
   H2O + Sucrose -> D-Fructose + ALPHA-D-GLUCOSE  (cytosol)
   Genes: NZ_AP017367_1_4075542_4076963

9. maltodextrin glucosidase, EC 3.2.1.20
   3 H2O + Maltodextrin -> 4 D-Glucose  (cytosol)
   Genes: NZ_AP017367_1_4075542_4076963

10. alpha or beta glcosidase (acting on maltotridecaose), EC 3.2.1.1
   Maltotridecaose-e0 + 6 H2O -> D-Glucose + 6 Maltose  (extracellular space)
   Genes: NZ_AP017367_1_1159264_1157768

11. alpha or beta glcosidase (acting on maltooctaose), EC 3.2.1.1
   3 H2O + Maltooctaose-e0 -> 4 Maltose  (extracellular space)
   Genes: NZ_AP017367_1_1159264_1157768

12. alpha or beta glcosidase (acting on maltohexose), EC 3.2.1.1
   2 H2O + Maltohexaose-e0 -> 3 Maltose  (extracellular space)
   Genes: NZ_AP017367_1_1159264_1157768

13. alpha or beta glcosidase (acting on maltoundecaose), EC 3.2.1.1
   5 H2O + Maltoundecaose-e0 -> D-Glucose + 5 Maltose  (extracellular space)
   Genes: NZ_AP017367_1_1159264_1157768

Subsystem: starch degradation I